One subsystem of Model Exported from COBRA Toolbox (hongzhonglu/yeast_GEM_multi_omics_analysis), a genome-scale metabolic model of Saccharomyces cerevisiae S288C: 4 reactions and 4 genes.

1. glucosamine-6-phosphate deaminase
   alpha-D-glucosamine 6-phosphate + H2O -> ammonium + D-fructose 6-phosphate  (cytoplasm)

2. UDP-N-acetylglucosamine diphosphorylase
   H+ + N-acetyl-alpha-D-glucosamine 1-phosphate + UTP <-> diphosphate + UDP-N-acetyl-alpha-D-glucosamine  (cytoplasm)
   Genes: QRI1

3. NADH:ferricytochrome-b5 oxidoreductase
   NADH + 2 Ferricytochrome b5 <-> H+ + NAD + 2 Ferrocytochrome b5  (cytoplasm)
   Genes: CBR1 or PGA3
   Note: added after new annotation (PR #142)

4. NADH-cytochrome b5 reductase 1 (EC 1.6.2.2) (Microsomal cytochrome b reductase) (P35)
   NADH + 2 Ferricytochrome b5 <-> H+ + NAD + 2 Ferrocytochrome b5  (cytoplasm)
   Genes: CBR1 or MCR1 or PGA3
   Note: added after new annotation (PR #142)

Genes: QRI1, CBR1, PGA3, MCR1

Subsystem: Amino sugar and nucleotide sugar metabolism